# Ribosome - Francisella tularensis subsp. holarctica FTT_1
KEGG pathway ftc03010
Organism: Francisella tularensis subsp. holarctica FTT_1 (Prokaryotes > Bacteria > other Gammaproteobacteria > Francisella)
Genes are placed on KEGG's reference pathway by orthology. The organism may not use every step.
Class: Genetic Information Processing > Translation

Genes
- DA46_1616: 16S ribosomal RNA [K01977]
- DA46_256: 16S ribosomal RNA [K01977]
- DA46_609: 16S ribosomal RNA [K01977]
- DA46_1613: 23S ribosomal RNA [K01980]
- DA46_253: 23S ribosomal RNA [K01980]
- DA46_606: 23S ribosomal RNA [K01980]
- DA46_1612: 5S ribosomal RNA [K01985]
- DA46_222: 5S ribosomal RNA [K01985]
- DA46_252: 5S ribosomal RNA [K01985]
- DA46_605: 5S ribosomal RNA [K01985]
- rpsA (DA46_809): ribosomal protein S1 [K02945]
- rpsB (DA46_492): ribosomal protein S2 [K02967]
- rpsC (DA46_474): ribosomal protein S3 [K02982]
- rpsD (DA46_456): ribosomal protein S4 [K02986]
- rpsE (DA46_463): ribosomal protein S5 [K02988]
- rpsF (DA46_1777): ribosomal protein S6 [K02990]
- rpsG (DA46_483): ribosomal protein S7 [K02992]
- DA46_466: ribosomal S8 family protein [K02994]
- DA46_1594: ribosomal S9/S16 family protein [K02996]
- rpsJ (DA46_481): ribosomal protein S10 [K02946]
- rpsK (DA46_457): 30S ribosomal protein S11 [K02948]
- rpsL (DA46_484): ribosomal protein S12 [K02950]
- rpsM (DA46_458): 30S ribosomal protein S13 [K02952]
- DA46_467: ribosomal S14p/S29e family protein [K02954]
- rpsO (DA46_1212): ribosomal protein S15 [K02956]
- rpsP (DA46_996): ribosomal protein S16 [K02959]
- rpsQ (DA46_471): 30S ribosomal protein S17 [K02961]
- rpsR (DA46_1776): ribosomal protein S18 [K02963]
- rpsS (DA46_476): ribosomal protein S19 [K02965]
- rpsT (DA46_667): ribosomal protein S20 [K02968]
- rpsU (DA46_1405): ribosomal protein S21 [K02970]
- rpsU (DA46_1750): ribosomal protein S21 [K02970]
- rpsU (DA46_240): ribosomal protein S21 [K02970]
- rplA (DA46_987): ribosomal protein L1 [K02863]
- rplB (DA46_477): ribosomal protein L2 [K02886]
- rplC (DA46_480): 50S ribosomal protein L3 [K02906]
- rplD (DA46_479): 50S ribosomal protein L4 [K02926]
- DA46_468: ribosomal L5 family protein [K02931]
- rplF (DA46_465): ribosomal protein L6 [K02933]
- rplI (DA46_1775): ribosomal protein L9 [K02939]
- DA46_988: ribosomal L10 family protein [K02864]
- rplK (DA46_986): ribosomal protein L11 [K02867]
- rplL (DA46_989): ribosomal protein L7/L12 [K02935]
- rplM (DA46_1593): ribosomal protein L13 [K02871]
- rplN (DA46_470): ribosomal protein L14 [K02874]
- rplO (DA46_461): ribosomal protein L15 [K02876]
- rplP (DA46_473): ribosomal protein L16 [K02878]
- rplQ (DA46_454): ribosomal protein L17 [K02879]
- rplR (DA46_464): ribosomal protein L18 [K02881]
- rplS (DA46_999): ribosomal protein L19 [K02884]
- rplT (DA46_1353): ribosomal protein L20 [K02887]
- rplU (DA46_1296): ribosomal protein L21 [K02888]
- rplV (DA46_475): ribosomal protein L22 [K02890]
- rplW (DA46_478): 50S ribosomal protein L23 [K02892]
- rplX (DA46_469): ribosomal protein L24 [K02895]
- DA46_1856: ribosomal protein L25, Ctc-form [K02897]
- rpmA (DA46_1297): ribosomal protein L27 [K02899]
- rpmB (DA46_167): ribosomal protein L28 [K02902]
- rpmC (DA46_472): ribosomal protein L29 [K02904]
- rpmD (DA46_462): ribosomal protein L30 [K02907]
- rpmE (DA46_1467): ribosomal protein L31 [K02909]
- rpmF (DA46_1646): ribosomal protein L32 [K02911]
- rpmG (DA46_168): ribosomal protein L33 [K02913]
- rpmH (DA46_547): ribosomal protein L34 [K02914]
- rpmI (DA46_1352): ribosomal protein L35 [K02916]
- rpmJ (DA46_459): ribosomal protein L36 [K02919]
